AA6 (Toepfer-Lab/C7-maize-syncom): Heavy Metal Tolerance
Organism: an organism or community that the file does not name
5 reactions and 4 genes.
The model file names no subsystems; reactions are grouped by the subsystem or pathway that their identifiers have in BiGG, VMH, KEGG or MetaCyc, so a group may be only a fragment of its pathway.

- Arsenite [cytosol] + H+ [periplasm] -> Arsenite [periplasm] + H+ [cytosol]. Arsenite transporter via proton antiport  periplasm, encoded by WP_079217782.1.
- Cadmium [cytosol] + H+ [periplasm] -> Cadmium [extracellular space] + H+ [cytosol]. Cadmium  Cd2  transport out via proton antiport  cytosolexternal, encoded by WP_079217703.1 and WP_079217704.1 and WP_175354609.1.
- Cadmium [periplasm] + H+ [periplasm] -> Cadmium [extracellular space] + H+ [cytosol]. Cadmium  Cd2  transport out via proton antiport  periplasmexternal, encoded by WP_079217703.1 and WP_079217704.1 and WP_175354609.1.
- H+ [periplasm] + Zinc [cytosol] -> H+ [cytosol] + Zinc [extracellular space]. Zinc  Zn2  transport out via proton antiport  cytosolexternal, encoded by WP_079217703.1 and WP_079217704.1 and WP_175354609.1.
- H+ [periplasm] + Zinc [periplasm] -> H+ [cytosol] + Zinc [extracellular space]. Zinc  Zn2  transport out via proton antiport  periplasmexternal, encoded by WP_079217703.1 and WP_079217704.1 and WP_175354609.1.

Genes: WP_079217782.1, WP_079217703.1, WP_079217704.1, WP_175354609.1